Microbial metabolism in diverse environments - Escherichia coli APEC O78 (APEC) (part 1 of 2)
KEGG pathway ecoa01120
Organism: Escherichia coli APEC O78 (APEC) (Prokaryotes > Bacteria > Enterobacteria > Escherichia)
Genes are placed on KEGG's reference pathway by orthology. The organism may not use every step.
Class: Pathway map

## Pentose phosphate pathway (Pentose phosphate cycle) (module M00004, complete in this genome)
Step 1: beta-D-Glucose 6-phosphate <=> D-Glucono-1,5-lactone 6-phosphate. beta-D-Glucose 6-phosphate + NADP+ <=> D-Glucono-1,5-lactone 6-phosphate + NADPH + H+ (R02736, EC 1.1.1.363, 1.1.1.49). Catalysed by glucose-6-phosphate 1-dehydrogenase: APECO78_13075. Alternatively: beta-D-Glucose 6-phosphate + NAD+ <=> D-Glucono-1,5-lactone 6-phosphate + NADH + H+ (R10907, EC 1.1.1.363). Catalysed by glucose-6-phosphate 1-dehydrogenase: APECO78_13075.
Step 2: D-Glucono-1,5-lactone 6-phosphate <=> 6-Phospho-D-gluconate. D-Glucono-1,5-lactone 6-phosphate + H2O <=> 6-Phospho-D-gluconate (R02035, EC 3.1.1.31). Catalysed by 6-phosphogluconolactonase: APECO78_07330.
Step 3: 6-Phospho-D-gluconate <=> D-Ribulose 5-phosphate. 6-Phospho-D-gluconate + NADP+ <=> D-Ribulose 5-phosphate + CO2 + NADPH + H+ (R01528, EC 1.1.1.44). Catalysed by 6-phosphogluconate dehydrogenase: APECO78_13880. Alternatively: 6-Phospho-D-gluconate + NAD+ <=> D-Ribulose 5-phosphate + CO2 + NADH + H+ (R10221, EC 1.1.1.343). Catalysed by 6-phosphogluconate dehydrogenase: APECO78_13880.
Step 4: D-Ribulose 5-phosphate <=> D-Xylulose 5-phosphate (R01529, EC 5.1.3.1). Catalysed by ribulose-phosphate 3-epimerase: APECO78_20720.
Step 5: From the product of step 3: D-Ribulose 5-phosphate <=> D-Ribose 5-phosphate. D-Ribose 5-phosphate <=> D-Ribulose 5-phosphate (R01056, EC 5.3.1.6). Catalysed by ribose 5-phosphate isomerase A: APECO78_18280; ribose 5-phosphate isomerase B: APECO78_01375.
Step 6: D-Ribose 5-phosphate + D-Xylulose 5-phosphate <=> Sedoheptulose 7-phosphate + D-Glyceraldehyde 3-phosphate. Sedoheptulose 7-phosphate + D-Glyceraldehyde 3-phosphate <=> D-Ribose 5-phosphate + D-Xylulose 5-phosphate (R01641, EC 2.2.1.1). Catalysed by transketolase: APECO78_16020, APECO78_18410.
Step 7: Sedoheptulose 7-phosphate + D-Glyceraldehyde 3-phosphate <=> D-Erythrose 4-phosphate + D-Fructose 6-phosphate (R08575, EC 2.2.1.2). Catalysed by transaldolase: APECO78_03495, APECO78_16015.
Step 8: D-Erythrose 4-phosphate + D-Xylulose 5-phosphate <=> D-Fructose 6-phosphate + D-Glyceraldehyde 3-phosphate. D-Fructose 6-phosphate + D-Glyceraldehyde 3-phosphate <=> D-Erythrose 4-phosphate + D-Xylulose 5-phosphate (R01067, EC 2.2.1.1). Catalysed by transketolase: APECO78_16020, APECO78_18410.
Step 9: D-Fructose 6-phosphate <=> alpha-D-Glucose 6-phosphate. alpha-D-Glucose 6-phosphate <=> D-Fructose 6-phosphate (R13199, EC 5.3.1.9). Catalysed by glucose-6-phosphate isomerase: APECO78_00925.
Step 10: alpha-D-Glucose 6-phosphate <=> beta-D-Glucose 6-phosphate (R02739, EC 5.1.3.15, 5.3.1.9). Catalysed by glucose-6-phosphate 1-epimerase: APECO78_12695; glucose-6-phosphate isomerase: APECO78_00925.

## Phenylacetate degradation, phenylaxetate => acetyl-CoA/succinyl-CoA (module M00878, complete in this genome)
Step 1: Phenylacetic acid <=> Phenylacetyl-CoA. ATP + Phenylacetic acid + CoA <=> AMP + Diphosphate + Phenylacetyl-CoA (R02539, EC 6.2.1.30). Catalysed by phenylacetate-CoA ligase: APECO78_10725.
Step 2: Phenylacetyl-CoA <=> 2-(1,2-Epoxy-1,2-dihydrophenyl)acetyl-CoA. Phenylacetyl-CoA + Oxygen + NADPH + H+ <=> 2-(1,2-Epoxy-1,2-dihydrophenyl)acetyl-CoA + H2O + NADP+ (R09838, EC 1.14.13.149). Catalysed by ring-1,2-phenylacetyl-CoA epoxidase subunit PaaA: paaA (APECO78_10675); ring-1,2-phenylacetyl-CoA epoxidase subunit PaaB: paaB (APECO78_10680); ring-1,2-phenylacetyl-CoA epoxidase subunit PaaC: APECO78_10685; ring-1,2-phenylacetyl-CoA epoxidase subunit PaaD: APECO78_10690; ring-1,2-phenylacetyl-CoA epoxidase subunit PaaE: APECO78_10695.
Step 3: 2-(1,2-Epoxy-1,2-dihydrophenyl)acetyl-CoA <=> 2-Oxepin-2(3H)-ylideneacetyl-CoA (R09837, EC 5.3.3.18). Catalysed by 2-(1,2-epoxy-1,2-dihydrophenyl)acetyl-CoA isomerase: APECO78_10705.
Step 4: 2-Oxepin-2(3H)-ylideneacetyl-CoA <=> 3-Oxo-5,6-dehydrosuberyl-CoA semialdehyde. 2-Oxepin-2(3H)-ylideneacetyl-CoA + H2O <=> 3-Oxo-5,6-dehydrosuberyl-CoA semialdehyde (R09836, EC 3.3.2.12). Catalysed by oxepin-CoA hydrolase / 3-oxo-5,6-dehydrosuberyl-CoA semialdehyde dehydrogenase: APECO78_10670.
Step 5: 3-Oxo-5,6-dehydrosuberyl-CoA semialdehyde <=> 3-Oxo-5,6-dehydrosuberyl-CoA. 3-Oxo-5,6-dehydrosuberyl-CoA semialdehyde + NADP+ + H2O <=> 3-Oxo-5,6-dehydrosuberyl-CoA + NADPH + H+ (R09820, EC 1.2.1.91). Catalysed by oxepin-CoA hydrolase / 3-oxo-5,6-dehydrosuberyl-CoA semialdehyde dehydrogenase: APECO78_10670.
Step 6: 3-Oxo-5,6-dehydrosuberyl-CoA <=> 5-Carboxy-2-pentenoyl-CoA. 3-Oxo-5,6-dehydrosuberyl-CoA + CoA <=> 5-Carboxy-2-pentenoyl-CoA + Acetyl-CoA (R09839, EC 2.3.1.223). Catalysed by 3-oxo-5,6-didehydrosuberyl-CoA/3-oxoadipyl-CoA thiolase: APECO78_10720; 2-(1,2-epoxy-1,2-dihydrophenyl)acetyl-CoA isomerase: APECO78_10705.
Step 7: 5-Carboxy-2-pentenoyl-CoA <=> (3S)-3-Hydroxyadipyl-CoA. 5-Carboxy-2-pentenoyl-CoA + H2O <=> (3S)-3-Hydroxyadipyl-CoA (R06942, EC 4.2.1.17). Catalysed by enoyl-CoA hydratase: APECO78_10700; 3-hydroxyacyl-CoA dehydrogenase / enoyl-CoA hydratase / 3-hydroxybutyryl-CoA epimerase: fadJ (APECO78_15520); 3-hydroxyacyl-CoA dehydrogenase / enoyl-CoA hydratase / 3-hydroxybutyryl-CoA epimerase / enoyl-CoA isomerase: fadB (APECO78_23050).
Step 8: (3S)-3-Hydroxyadipyl-CoA <=> 3-Oxoadipyl-CoA. (3S)-3-Hydroxyadipyl-CoA + NAD+ <=> 3-Oxoadipyl-CoA + NADH + H+ (R06941, EC 1.1.1.157, 1.1.1.35). Catalysed by 3-hydroxybutyryl-CoA dehydrogenase: APECO78_10710; 3-hydroxyacyl-CoA dehydrogenase / enoyl-CoA hydratase / 3-hydroxybutyryl-CoA epimerase: fadJ; 3-hydroxyacyl-CoA dehydrogenase / enoyl-CoA hydratase / 3-hydroxybutyryl-CoA epimerase / enoyl-CoA isomerase: fadB.
Step 9: 3-Oxoadipyl-CoA <=> Succinyl-CoA. Succinyl-CoA + Acetyl-CoA <=> CoA + 3-Oxoadipyl-CoA (R00829, EC 2.3.1.16, 2.3.1.174). Catalysed by acetyl-CoA acyltransferase: fadI (APECO78_15525), fadA (APECO78_23045); 3-oxo-5,6-didehydrosuberyl-CoA/3-oxoadipyl-CoA thiolase: APECO78_10720.

## Trans-cinnamate degradation, trans-cinnamate => acetyl-CoA (module M00545, complete in this genome)
Step 1: trans-Cinnamate <=> cis-3-(3-Carboxyethenyl)-3,5-cyclohexadiene-1,2-diol. trans-Cinnamate + Oxygen + NADH + H+ <=> cis-3-(3-Carboxyethenyl)-3,5-cyclohexadiene-1,2-diol + NAD+ (R06783, EC 1.14.12.19). Catalysed by 3-phenylpropionate/trans-cinnamate dioxygenase ferredoxin reductase component: APECO78_16440; 3-phenylpropionate/trans-cinnamate dioxygenase subunit alpha: APECO78_16420; 3-phenylpropionate/trans-cinnamate dioxygenase subunit beta: APECO78_16425; 3-phenylpropionate/trans-cinnamate dioxygenase ferredoxin component: APECO78_16430.
Step 2: cis-3-(3-Carboxyethenyl)-3,5-cyclohexadiene-1,2-diol <=> trans-2,3-Dihydroxycinnamate. cis-3-(3-Carboxyethenyl)-3,5-cyclohexadiene-1,2-diol + NAD+ <=> trans-2,3-Dihydroxycinnamate + NADH + H+ (R06785, EC 1.3.1.87). Catalysed by 2,3-dihydroxy-2,3-dihydrophenylpropionate dehydrogenase: APECO78_16435.
Step 3: From the substrate of step 1: trans-Cinnamate => trans-3-Hydroxycinnamate. Reaction R06781. No gene is listed for this step.
Step 4: trans-3-Hydroxycinnamate <=> trans-2,3-Dihydroxycinnamate. trans-3-Hydroxycinnamate + Oxygen + NADH + H+ <=> trans-2,3-Dihydroxycinnamate + H2O + NAD+ (R06787, EC 1.14.13.127). Catalysed by 3-(3-hydroxy-phenyl)propionate hydroxylase: APECO78_05255.
Step 5: trans-2,3-Dihydroxycinnamate <=> 2-Hydroxy-6-ketononatrienedioate. trans-2,3-Dihydroxycinnamate + Oxygen <=> 2-Hydroxy-6-ketononatrienedioate (R06788, EC 1.13.11.16). Catalysed by 2,3-dihydroxyphenylpropionate 1,2-dioxygenase: mhpB (APECO78_05260).
Step 6: 2-Hydroxy-6-ketononatrienedioate <=> 2-Hydroxy-2,4-pentadienoate. 2-Hydroxy-6-ketononatrienedioate + H2O <=> 2-Hydroxy-2,4-pentadienoate + Fumarate (R06789, EC 3.7.1.14). Catalysed by 2-hydroxy-6-oxonona-2,4-dienedioate hydrolase: APECO78_05265.
Step 7: 2-Hydroxy-2,4-pentadienoate <=> 4-Hydroxy-2-oxopentanoate. 2-Hydroxy-2,4-pentadienoate + H2O <=> 4-Hydroxy-2-oxopentanoate (R02601, EC 4.2.1.80). Catalysed by 2-keto-4-pentenoate hydratase: mhpD (APECO78_05270).
Step 8: 4-Hydroxy-2-oxopentanoate <=> Acetaldehyde. Acetaldehyde + Pyruvate <=> 4-Hydroxy-2-oxopentanoate (R00750, EC 4.1.3.39). Catalysed by 4-hydroxy 2-oxovalerate aldolase: APECO78_05280.
Step 9: Acetaldehyde <=> Acetyl-CoA. Acetaldehyde + CoA + NAD+ <=> Acetyl-CoA + NADH + H+ (R00228, EC 1.2.1.10). Catalysed by aldehyde dehydrogenase: APECO78_15965; acetaldehyde dehydrogenase / alcohol dehydrogenase: APECO78_10065; acetaldehyde dehydrogenase: APECO78_05275.

## Lysine degradation, bacteria, L-lysine => succinate (module M00956, complete in this genome)
Step 1: L-Lysine <=> Cadaverine. L-Lysine <=> Cadaverine + CO2 (R00462, EC 4.1.1.18). Catalysed by lysine decarboxylase: APECO78_01590, APECO78_04360.
Step 2: Cadaverine <=> 5-Aminopentanal. Cadaverine + 2-Oxoglutarate <=> 5-Aminopentanal + L-Glutamate (R12214, EC 2.6.1.82). Catalysed by putrescine aminotransferase: APECO78_19170.
Step 3: 5-Aminopentanal <=> 5-Aminopentanoate. 5-Aminopentanal + NAD+ + H2O <=> 5-Aminopentanoate + NADH + H+ (R12215, EC 1.2.1.19). Catalysed by aminobutyraldehyde dehydrogenase: APECO78_10935.
Step 4: 5-Aminopentanoate <=> 5-Oxopentanoate. 5-Aminopentanoate + 2-Oxoglutarate <=> 5-Oxopentanoate + L-Glutamate (R02274, EC 2.6.1.48). Catalysed by 4-aminobutyrate aminotransferase / (S)-3-amino-2-methylpropionate transaminase / 5-aminovalerate transaminase: APECO78_16900.
Step 5: 5-Oxopentanoate <=> Glutarate. 5-Oxopentanoate + NAD+ + H2O <=> Glutarate + NADH + H+ (R02401, EC 1.2.1.20). Catalysed by succinate-semialdehyde dehydrogenase / glutarate-semialdehyde dehydrogenase: gabD (APECO78_16895).
Step 6: Glutarate + 2-Oxoglutarate <=> (S)-2-Hydroxyglutarate + Succinate. Glutarate + 2-Oxoglutarate + Oxygen <=> (S)-2-Hydroxyglutarate + Succinate + CO2 (R12216, EC 1.14.11.64). Catalysed by glutarate dioxygenase: APECO78_16885.
Step 7: (S)-2-Hydroxyglutarate <=> 2-Oxoglutarate. (S)-2-Hydroxyglutarate + Quinone <=> 2-Oxoglutarate + Hydroquinone (R12217, EC 1.1.5.13). Catalysed by (S)-2-hydroxyglutarate dehydrogenase: APECO78_16890.

## Methylcitrate cycle (module M00982, complete in this genome)
Step 1: Oxaloacetate + Propanoyl-CoA <=> 2-Methylcitrate. 2-Methylcitrate + CoA <=> Propanoyl-CoA + Oxaloacetate + H2O (R00931, EC 2.3.3.5). Catalysed by 2-methylcitrate synthase: APECO78_05185.
Step 2: 2-Methylcitrate <=> 2-Methyl-trans-aconitate. Reaction R11263. No gene is listed for this step.
Step 3: 2-Methyl-trans-aconitate <=> (Z)-But-2-ene-1,2,3-tricarboxylate. Reaction R11264. No gene is listed for this step.
Alternative to steps 2-3: 2-Methylcitrate <=> (Z)-But-2-ene-1,2,3-tricarboxylate. 2-Methylcitrate <=> (Z)-But-2-ene-1,2,3-tricarboxylate + H2O (R04424, EC 4.2.1.79). Catalysed by 2-methylcitrate dehydratase: prpD (APECO78_05190).
Step 4: (Z)-But-2-ene-1,2,3-tricarboxylate <=> (2S,3R)-3-Hydroxybutane-1,2,3-tricarboxylate. (2S,3R)-3-Hydroxybutane-1,2,3-tricarboxylate <=> (Z)-But-2-ene-1,2,3-tricarboxylate + H2O (R04425, EC 4.2.1.99). Catalysed by aconitate hydratase 2 / 2-methylisocitrate dehydratase: APECO78_04030; aconitate hydratase A / 2-methylisocitrate dehydratase: APECO78_10250.
Step 5: (2S,3R)-3-Hydroxybutane-1,2,3-tricarboxylate <=> Succinate. (2S,3R)-3-Hydroxybutane-1,2,3-tricarboxylate <=> Pyruvate + Succinate (R00409, EC 4.1.3.30). Catalysed by isocitrate/methylisocitrate lyase: APECO78_00820; methylisocitrate lyase: prpB (APECO78_05180).
Step 6: Succinate <=> Fumarate. Quinone + Succinate <=> Hydroquinone + Fumarate (R02164, EC 1.3.5.1). Catalysed by succinate dehydrogenase flavoprotein subunit: APECO78_07140; succinate dehydrogenase iron-sulfur subunit: sdhB (APECO78_07145); succinate dehydrogenase cytochrome b subunit: APECO78_07130; succinate dehydrogenase membrane anchor subunit: APECO78_07135; succinate dehydrogenase flavoprotein subunit: APECO78_01725; succinate dehydrogenase iron-sulfur subunit: APECO78_01720; succinate dehydrogenase subunit C: APECO78_01715; succinate dehydrogenase subunit D: APECO78_01710.
Step 7: Fumarate <=> (S)-Malate. (S)-Malate <=> Fumarate + H2O (R01082, EC 4.2.1.2). Catalysed by fumarate hydratase D: APECO78_12190; fumarate hydratase, class I: APECO78_01540, APECO78_11865; fumarate hydratase, class II: fumC (APECO78_11860); fumarate hydratase E: APECO78_18385.
Step 8: (S)-Malate <=> Oxaloacetate. (S)-Malate + NAD+ <=> Oxaloacetate + NADH + H+ (R00342, EC 1.1.1.37). Catalysed by malate dehydrogenase: APECO78_19995. Alternatively: (S)-Malate + Quinone <=> Oxaloacetate + Hydroquinone (R00361, EC 1.1.5.4). Catalysed by malate dehydrogenase (quinone): APECO78_14885.

## Homoprotocatechuate degradation, homoprotocatechuate => 2-oxohept-3-enedioate (module M00533, complete in this genome)
Step 1: 3,4-Dihydroxyphenylacetate <=> 2-Hydroxy-5-carboxymethylmuconate semialdehyde. 3,4-Dihydroxyphenylacetate + Oxygen <=> 2-Hydroxy-5-carboxymethylmuconate semialdehyde (R03303, EC 1.13.11.15). Catalysed by 3,4-dihydroxyphenylacetate 2,3-dioxygenase: APECO78_02910.
Step 2: 2-Hydroxy-5-carboxymethylmuconate semialdehyde <=> 5-Carboxymethyl-2-hydroxymuconate. 2-Hydroxy-5-carboxymethylmuconate semialdehyde + NAD+ + H2O <=> 5-Carboxymethyl-2-hydroxymuconate + NADH + H+ (R04418, EC 1.2.1.60). Catalysed by 5-carboxymethyl-2-hydroxymuconic-semialdehyde dehydrogenase: APECO78_02915.
Step 3: 5-Carboxymethyl-2-hydroxymuconate <=> 5-Carboxy-2-oxohept-3-enedioate (R04379, EC 5.3.3.10). Catalysed by 5-carboxymethyl-2-hydroxymuconate isomerase: APECO78_02905.
Step 4: 5-Carboxy-2-oxohept-3-enedioate <=> 2-Hydroxyhepta-2,4-dienedioate. 5-Carboxy-2-oxohept-3-enedioate <=> 2-Hydroxyhepta-2,4-dienedioate + CO2 (R04380, EC 4.1.1.68). Catalysed by 5-oxopent-3-ene-1,2,5-tricarboxylate decarboxylase / 2-hydroxyhepta-2,4-diene-1,7-dioate isomerase: APECO78_02920.
Step 5: 2-Hydroxyhepta-2,4-dienedioate <=> 2-Oxohept-3-enedioate. 2-Oxohept-3-enedioate <=> 2-Hydroxyhepta-2,4-dienedioate (R04134, EC 5.3.3.-). Catalysed by 5-oxopent-3-ene-1,2,5-tricarboxylate decarboxylase / 2-hydroxyhepta-2,4-diene-1,7-dioate isomerase: APECO78_02920.

## Ascorbate degradation, ascorbate => D-xylulose-5P (module M00550, complete in this genome)
Step 1: Ascorbate <=> L-Ascorbate 6-phosphate. Protein N(pi)-phospho-L-histidine + Ascorbate <=> Protein histidine + L-Ascorbate 6-phosphate (R07671, EC 2.7.1.194). Catalysed by ascorbate PTS system EIIA or EIIAB component: APECO78_01905; ascorbate PTS system EIIB component: APECO78_01900; ascorbate PTS system EIIC component: APECO78_01895.
Step 2: L-Ascorbate 6-phosphate <=> 3-Dehydro-L-gulonate 6-phosphate. L-Ascorbate 6-phosphate + H2O <=> 3-Dehydro-L-gulonate 6-phosphate (R07677, EC 3.1.1.-). Catalysed by L-ascorbate 6-phosphate lactonase: APECO78_01890.
Step 3: 3-Dehydro-L-gulonate 6-phosphate <=> L-Xylulose 5-phosphate. 3-Dehydro-L-gulonate 6-phosphate + H+ <=> L-Xylulose 5-phosphate + CO2 (R07125, EC 4.1.1.85). Catalysed by 3-dehydro-L-gulonate-6-phosphate decarboxylase: ulaD (APECO78_01910), sgbH (APECO78_21720).
Step 4: L-Xylulose 5-phosphate <=> L-Ribulose 5-phosphate. L-Ribulose 5-phosphate <=> L-Xylulose 5-phosphate (R03244, EC 5.1.3.22). Catalysed by L-ribulose-5-phosphate 3-epimerase: APECO78_01915, APECO78_21725.
Step 5: L-Ribulose 5-phosphate <=> D-Xylulose 5-phosphate (R05850, EC 5.1.3.4). Catalysed by L-ribulose-5-phosphate 4-epimerase: sgaE (APECO78_01920), araD (APECO78_03755), APECO78_21730.

## Galacturonate degradation, bacteria, galacturonate => pyruvate + glyceraldehyde-3P (module M00631, complete in this genome)
Step 1: D-Galacturonate <=> D-Tagaturonate (R01983, EC 5.3.1.12). Catalysed by glucuronate isomerase: APECO78_19265.
Step 2: D-Tagaturonate <=> D-Altronate. D-Altronate + NAD+ <=> D-Tagaturonate + NADH + H+ (R02555, EC 1.1.1.58). Catalysed by tagaturonate reductase: APECO78_11350.
Step 3: D-Altronate <=> 2-Dehydro-3-deoxy-D-gluconate. D-Altronate <=> 2-Dehydro-3-deoxy-D-gluconate + H2O (R01540, EC 4.2.1.7). Catalysed by altronate hydrolase: APECO78_19260.
Step 4: 2-Dehydro-3-deoxy-D-gluconate <=> 2-Dehydro-3-deoxy-6-phospho-D-gluconate. ATP + 2-Dehydro-3-deoxy-D-gluconate <=> ADP + 2-Dehydro-3-deoxy-6-phospho-D-gluconate (R01541, EC 2.7.1.45). Catalysed by 2-dehydro-3-deoxygluconokinase: APECO78_21420.
Step 5: 2-Dehydro-3-deoxy-6-phospho-D-gluconate <=> Pyruvate + D-Glyceraldehyde 3-phosphate. 2-Dehydro-3-deoxy-6-phospho-D-gluconate <=> D-Glyceraldehyde 3-phosphate + Pyruvate (R05605, EC 4.1.2.14). Catalysed by 2-dehydro-3-deoxyphosphogluconate aldolase / (4S)-4-hydroxy-2-oxoglutarate aldolase: APECO78_13065.

## Assimilatory sulfate reduction, sulfate => H2S (module M00176, complete in this genome)
Step 1: Sulfate <=> Adenylyl sulfate. ATP + Sulfate <=> Diphosphate + Adenylyl sulfate (R00529, EC 2.7.7.4). Catalysed by sulfate adenylyltransferase subunit 1: APECO78_17345; sulfate adenylyltransferase subunit 2: APECO78_17350.
Step 2: Adenylyl sulfate <=> 3'-Phosphoadenylyl sulfate. ATP + Adenylyl sulfate <=> ADP + 3'-Phosphoadenylyl sulfate (R00509, EC 2.7.1.25). Catalysed by adenylylsulfate kinase: APECO78_17340.
Step 3: 3'-Phosphoadenylyl sulfate <=> Sulfite. Thioredoxin + 3'-Phosphoadenylyl sulfate <=> Thioredoxin disulfide + Sulfite + Adenosine 3',5'-bisphosphate (R02021, EC 1.8.4.8). Catalysed by phosphoadenosine phosphosulfate reductase: APECO78_17420.
Step 4: Sulfite <=> Hydrogen sulfide. Hydrogen sulfide + 3 NADP+ + 3 H2O <=> Sulfite + 3 NADPH + 3 H+ (R00858, EC 1.8.1.2). Catalysed by sulfite reductase (NADPH) flavoprotein alpha-component: cysJ (APECO78_17430); sulfite reductase (NADPH) hemoprotein beta-component: APECO78_17425.

## Dissimilatory nitrate reduction, nitrate => ammonia (module M00530, complete in this genome)
Step 1: Nitrate => Nitrite. Nitrite + Acceptor + H2O <=> Nitrate + Reduced acceptor (R00798, EC 1.7.99.-). Catalysed by nitrate reductase / nitrite oxidoreductase, alpha subunit: APECO78_10005, APECO78_11060; nitrate reductase / nitrite oxidoreductase, beta subunit: narH (APECO78_10010), narY (APECO78_11055); nitrate reductase gamma subunit: APECO78_10020, APECO78_11045; nitrate reductase (cytochrome): APECO78_14860; nitrate reductase (cytochrome), electron transfer subunit: APECO78_14845. Alternatively: Nitrate + Hydroquinone <=> Nitrite + Quinone + H2O (R09497, EC 1.7.5.1). Catalysed by nitrate reductase / nitrite oxidoreductase, alpha subunit: APECO78_10005, APECO78_11060; nitrate reductase / nitrite oxidoreductase, beta subunit: narH, narY; nitrate reductase gamma subunit: APECO78_10020, APECO78_11045. Alternatively: 2 Ferrocytochrome + Nitrate <=> 2 Ferricytochrome + Nitrite + H2O (R03071, EC 1.9.6.1). Catalysed by nitrate reductase (cytochrome): APECO78_14860.
Step 2: Nitrite <=> Ammonia. Ammonia + 3 NAD+ + 2 H2O <=> Nitrite + 3 NADH + 3 H+ (R00787, EC 1.7.1.15). Catalysed by nitrite reductase (NADH) large subunit: APECO78_20620; nitrite reductase (NADH) small subunit: APECO78_20625. Alternatively: Ammonia + 2 H2O + 6 Ferricytochrome c <=> Nitrite + 6 Ferrocytochrome c + 6 H+ (R05712, EC 1.7.2.2). Catalysed by nitrite reductase (cytochrome c-552): APECO78_01265.

## Phosphate acetyltransferase-acetate kinase pathway, acetyl-CoA => acetate (module M00579, complete in this genome)
Step 1: Acetyl-CoA <=> Acetyl phosphate. Acetyl-CoA + Orthophosphate <=> CoA + Acetyl phosphate (R00230, EC 2.3.1.8). Catalysed by phosphate acetyltransferase: APECO78_15305.
Step 2: Acetyl phosphate <=> Acetate. ATP + Acetate <=> ADP + Acetyl phosphate (R00315, EC 2.7.2.1). Catalysed by acetate kinase: APECO78_15300.

## Reductive pentose phosphate cycle (Calvin cycle) (module M00165, partly present)
Step 1: CO2 + D-Ribulose 1,5-bisphosphate <=> 3-Phospho-D-glycerate. Reaction R00024. No gene is listed for this step.
Step 2: 3-Phospho-D-glycerate <=> 3-Phospho-D-glyceroyl phosphate. ATP + 3-Phospho-D-glycerate <=> ADP + 3-Phospho-D-glyceroyl phosphate (R01512, EC 2.7.2.3). Catalysed by phosphoglycerate kinase: APECO78_18345.
Step 3: 3-Phospho-D-glyceroyl phosphate <=> D-Glyceraldehyde 3-phosphate. D-Glyceraldehyde 3-phosphate + Orthophosphate + NAD+ <=> 3-Phospho-D-glyceroyl phosphate + NADH + H+ (R01061, EC 1.2.1.12). Catalysed by glyceraldehyde 3-phosphate dehydrogenase (phosphorylating): APECO78_10795, APECO78_12690.
Step 4: D-Glyceraldehyde 3-phosphate <=> Glycerone phosphate (R01015, EC 5.3.1.1). Catalysed by triosephosphate isomerase (TIM): APECO78_00350.
Step 5: D-Glyceraldehyde 3-phosphate + Glycerone phosphate <=> D-Fructose 1,6-bisphosphate. D-Fructose 1,6-bisphosphate <=> Glycerone phosphate + D-Glyceraldehyde 3-phosphate (R01068, EC 4.1.2.13). Catalysed by fructose-bisphosphate aldolase, class II: APECO78_18340; fructose-bisphosphate aldolase, class I: APECO78_14195.
Step 6: D-Fructose 1,6-bisphosphate <=> D-Fructose 6-phosphate. D-Fructose 1,6-bisphosphate + H2O <=> D-Fructose 6-phosphate + Orthophosphate (R00762, EC 3.1.3.11). Catalysed by fructose-1,6-bisphosphatase II: glpX (APECO78_00380), APECO78_18390; fructose-1,6-bisphosphatase I: APECO78_02130.
Step 7: D-Fructose 6-phosphate + D-Glyceraldehyde 3-phosphate <=> D-Erythrose 4-phosphate + D-Xylulose 5-phosphate. Reaction R01067 (APECO78_16020, APECO78_18410), as in step 8 of module M00004.
Step 8: D-Erythrose 4-phosphate + Glycerone phosphate <=> Sedoheptulose 1,7-bisphosphate. Sedoheptulose 1,7-bisphosphate <=> Glycerone phosphate + D-Erythrose 4-phosphate (R01829, EC 4.1.2.13). Catalysed by fructose-bisphosphate aldolase, class II: APECO78_18340; fructose-bisphosphate aldolase, class I: APECO78_14195.
Step 9: From the product of step 7: D-Erythrose 4-phosphate + D-Fructose 6-phosphate <=> Sedoheptulose 7-phosphate + D-Glyceraldehyde 3-phosphate. Reaction R08575 (APECO78_03495, APECO78_16015), as in step 7 of module M00004.
Step 10: From the product of step 8: Sedoheptulose 1,7-bisphosphate <=> Sedoheptulose 7-phosphate. Reaction R01845. No gene is listed for this step.
Step 11: Sedoheptulose 7-phosphate + D-Glyceraldehyde 3-phosphate <=> D-Ribose 5-phosphate + D-Xylulose 5-phosphate. Reaction R01641 (APECO78_16020, APECO78_18410), as in step 6 of module M00004.
Step 12: D-Ribose 5-phosphate <=> D-Ribulose 5-phosphate. Reaction R01056 (APECO78_18280, APECO78_01375), as in step 5 of module M00004.
Step 13: From the product of step 11: D-Xylulose 5-phosphate <=> D-Ribulose 5-phosphate. Reaction R01529 (APECO78_20720), as in step 4 of module M00004.
Step 14: D-Ribulose 5-phosphate <=> D-Ribulose 1,5-bisphosphate. ATP + D-Ribulose 5-phosphate <=> ADP + D-Ribulose 1,5-bisphosphate (R01523, EC 2.7.1.19). Catalysed by phosphoribulokinase: APECO78_20570.

## Reductive citrate cycle (Arnon-Buchanan cycle) (module M00173, partly present)
Step 1: Acetyl-CoA <=> Pyruvate. 2 Reduced ferredoxin + Acetyl-CoA + CO2 + 2 H+ <=> 2 Oxidized ferredoxin + Pyruvate + CoA (R01196, EC 1.2.7.1). Catalysed by pyruvate-ferredoxin/flavodoxin oxidoreductase: APECO78_10620. Alternatively: Pyruvate + CoA + Oxidized flavodoxin <=> Acetyl-CoA + CO2 + Reduced flavodoxin (R10866, EC 1.2.8.1). Catalysed by pyruvate-ferredoxin/flavodoxin oxidoreductase: APECO78_10620.
Step 2: Pyruvate <=> Phosphoenolpyruvate. ATP + Pyruvate + H2O <=> AMP + Phosphoenolpyruvate + Orthophosphate (R00199, EC 2.7.9.2). Catalysed by pyruvate, water dikinase: APECO78_12335.
Step 3: Phosphoenolpyruvate <=> Oxaloacetate. Orthophosphate + Oxaloacetate <=> H2O + Phosphoenolpyruvate + CO2 (R00345, EC 4.1.1.31). Catalysed by phosphoenolpyruvate carboxylase: APECO78_00570.
Step 4: Oxaloacetate <=> (S)-Malate. Reaction R00342 (APECO78_19995), as in step 8 of module M00982.
Step 5: (S)-Malate <=> Fumarate. Reaction R01082 (APECO78_12190, APECO78_01540, APECO78_11865, fumC, APECO78_18385), as in step 7 of module M00982.
Step 6: Fumarate <=> Succinate. Reaction R02164 (APECO78_07140, sdhB, APECO78_07130, APECO78_07135, APECO78_01725, APECO78_01720, APECO78_01715, APECO78_01710), as in step 6 of module M00982.
Step 7: Succinate <=> Succinyl-CoA. ATP + Succinate + CoA <=> ADP + Orthophosphate + Succinyl-CoA (R00405, EC 6.2.1.5). Catalysed by succinyl-CoA synthetase alpha subunit: APECO78_07170; succinyl-CoA synthetase beta subunit: APECO78_07165.
Step 8: Succinyl-CoA <=> 2-Oxoglutarate. Reaction R01197. No gene is listed for this step.
Step 9: 2-Oxoglutarate <=> Isocitrate. Isocitrate + NADP+ <=> 2-Oxoglutarate + CO2 + NADPH + H+ (R00267, EC 1.1.1.42). Catalysed by isocitrate dehydrogenase: APECO78_09640.
Step 10: Isocitrate <=> cis-Aconitate. Isocitrate <=> cis-Aconitate + H2O (R01900, EC 4.2.1.3). Catalysed by aconitate hydratase: APECO78_07350, APECO78_10250; aconitate hydratase 2 / 2-methylisocitrate dehydratase: APECO78_04030.
Step 11: cis-Aconitate <=> Citrate. Citrate <=> cis-Aconitate + H2O (R01325, EC 4.2.1.3). Catalysed by aconitate hydratase: APECO78_07350, APECO78_10250; aconitate hydratase 2 / 2-methylisocitrate dehydratase: APECO78_04030.
Step 12: Citrate <=> (3S)-Citryl-CoA. Reaction R01322. No gene is listed for this step.
Step 13: (3S)-Citryl-CoA <=> Oxaloacetate + Acetyl-CoA. Reaction R00354. No gene is listed for this step.

## Lysine degradation, bacteria, L-lysine => glutarate => succinate/acetyl-CoA (module M00957, partly present)
Step 1: L-Lysine <=> 5-Aminopentanamide. Reaction R00449. No gene is listed for this step.
Step 2: 5-Aminopentanamide <=> 5-Aminopentanoate. Reaction R02273. No gene is listed for this step.
Step 3: 5-Aminopentanoate <=> 5-Oxopentanoate. Reaction R02274 (APECO78_16900), as in step 4 of module M00956.
Step 4: 5-Oxopentanoate <=> Glutarate. Reaction R02401 (gabD), as in step 5 of module M00956.
Step 5: Glutarate + 2-Oxoglutarate <=> (S)-2-Hydroxyglutarate + Succinate. Reaction R12216 (APECO78_16885), as in step 6 of module M00956.
Step 6: (S)-2-Hydroxyglutarate <=> 2-Oxoglutarate. Reaction R12217 (APECO78_16890), as in step 7 of module M00956.
Step 7: From the product of step 4: Glutarate <=> Glutaryl-CoA. Reaction R13035. No gene is listed for this step.
Step 8: Glutaryl-CoA <=> Crotonoyl-CoA. Reaction R02488. No gene is listed for this step.
Step 9: Crotonoyl-CoA <=> (S)-3-Hydroxybutanoyl-CoA. (S)-3-Hydroxybutanoyl-CoA <=> Crotonoyl-CoA + H2O (R03026, EC 4.2.1.17). Catalysed by enoyl-CoA hydratase: APECO78_10700; 3-hydroxyacyl-CoA dehydrogenase / enoyl-CoA hydratase / 3-hydroxybutyryl-CoA epimerase: fadJ; 3-hydroxyacyl-CoA dehydrogenase / enoyl-CoA hydratase / 3-hydroxybutyryl-CoA epimerase / enoyl-CoA isomerase: fadB.
Step 10: (S)-3-Hydroxybutanoyl-CoA <=> Acetoacetyl-CoA. (S)-3-Hydroxybutanoyl-CoA + NAD+ <=> Acetoacetyl-CoA + NADH + H+ (R01975, EC 1.1.1.35). Catalysed by 3-hydroxyacyl-CoA dehydrogenase / enoyl-CoA hydratase / 3-hydroxybutyryl-CoA epimerase: fadJ; 3-hydroxyacyl-CoA dehydrogenase / enoyl-CoA hydratase / 3-hydroxybutyryl-CoA epimerase / enoyl-CoA isomerase: fadB.
Step 11: Acetoacetyl-CoA <=> Acetyl-CoA. 2 Acetyl-CoA <=> CoA + Acetoacetyl-CoA (R00238, EC 2.3.1.16, 2.3.1.9). Catalysed by acetyl-CoA C-acetyltransferase: APECO78_14955, APECO78_17830; acetyl-CoA acyltransferase: fadI, fadA.

## Further reactions
Acetyl-CoA <=> Malonyl-CoA. ATP + Acetyl-CoA + HCO3- <=> ADP + Orthophosphate + Malonyl-CoA (R00742, EC 6.4.1.2). Catalysed by acetyl-CoA carboxylase, biotin carboxylase subunit: APECO78_20100; acetyl-CoA carboxylase carboxyl transferase subunit alpha: APECO78_04355; acetyl-CoA carboxylase carboxyl transferase subunit beta: APECO78_15400; acetyl-CoA carboxylase biotin carboxyl carrier protein: APECO78_20095.
3-Hydroxypropionyl-CoA <=> Propenoyl-CoA. 3-Hydroxypropionyl-CoA <=> Propenoyl-CoA + H2O (R03045, EC 4.2.1.17). Catalysed by enoyl-CoA hydratase: APECO78_10700; 3-hydroxyacyl-CoA dehydrogenase / enoyl-CoA hydratase / 3-hydroxybutyryl-CoA epimerase: fadJ; 3-hydroxyacyl-CoA dehydrogenase / enoyl-CoA hydratase / 3-hydroxybutyryl-CoA epimerase / enoyl-CoA isomerase: fadB.
Propenoyl-CoA <=> Propanoyl-CoA. Propanoyl-CoA + NADP+ <=> Propenoyl-CoA + NADPH + H+ (R00919, EC 1.3.1.-). Catalysed by acrylyl-CoA reductase (NADPH): APECO78_20080.
(R)-Methylmalonyl-CoA <=> Succinyl-CoA (R00833, EC 5.4.99.2). Catalysed by methylmalonyl-CoA mutase: APECO78_18295.
2-Hydroxymuconate <=> gamma-Oxalocrotonate (R03966, EC 5.3.2.6). Catalysed by 4-oxalocrotonate tautomerase: APECO78_11025.
2-Hydroxy-5-methyl-cis,cis-muconate <=> 2-Oxo-5-methyl-cis-muconate (R05389, EC 5.3.2.6). Catalysed by 4-oxalocrotonate tautomerase: APECO78_11025.
Oxaloacetate + Acetyl-CoA <=> Citrate. Citrate + CoA <=> Acetyl-CoA + H2O + Oxaloacetate (R00351, EC 2.3.3.1, 2.3.3.5). Catalysed by citrate synthase: APECO78_07125; 2-methylcitrate synthase: APECO78_05185.
Isocitrate <=> Oxalosuccinate. Isocitrate + NADP+ <=> Oxalosuccinate + NADPH + H+ (R01899, EC 1.1.1.42). Catalysed by isocitrate dehydrogenase: APECO78_09640.
Oxalosuccinate <=> 2-Oxoglutarate. Oxalosuccinate <=> 2-Oxoglutarate + CO2 (R00268, EC 1.1.1.42). Catalysed by isocitrate dehydrogenase: APECO78_09640.
2-Oxoglutarate <=> L-Glutamate. L-Glutamate + NADP+ + H2O <=> 2-Oxoglutarate + Ammonia + NADPH + H+ (R00248, EC 1.4.1.13, 1.4.1.4). Catalysed by glutamate dehydrogenase (NADP+): APECO78_12640; glutamate synthase (NADPH) large chain: gltB (APECO78_19905); glutamate synthase (NADPH) small chain: gltD (APECO78_19910).
L-Lysine <=> D-Lysine (R00460, EC 5.1.1.10). Catalysed by amino-acid racemase: APECO78_17810.
2-Oxoadipate <=> (R)-2-Hydroxyglutarate. 2-Oxoadipate + Oxygen <=> (R)-2-Hydroxyglutarate + CO2 (R13011, EC 1.13.11.93). Catalysed by 2-oxoadipate dioxygenase/decarboxylase: APECO78_10825.
(R)-2-Hydroxyglutarate <=> 2-Oxoglutarate (R13036, EC 1.1.-.-). Catalysed by (R)-2-hydroxyglutarate dehydrogenase: APECO78_12255.
Glycine <=> L-Serine. 5,10-Methylenetetrahydrofolate + Glycine + H2O <=> Tetrahydrofolate + L-Serine (R00945, EC 2.1.2.1). Catalysed by glycine hydroxymethyltransferase: APECO78_16485.
Hydroxypyruvate <=> D-Glycerate. D-Glycerate + NAD+ <=> Hydroxypyruvate + NADH + H+ (R01388, EC 1.1.1.81). Catalysed by glyoxylate/hydroxypyruvate/2-ketogluconate reductase: APECO78_21575; glyoxylate/hydroxypyruvate reductase: APECO78_09135.
D-Glycerate <=> 2-Phospho-D-glycerate. D-Glycerate + ATP <=> 2-Phospho-D-glycerate + ADP (R08572, EC 2.7.1.165). Catalysed by glycerate 2-kinase: APECO78_06065, APECO78_19455.
2-Phospho-D-glycerate <=> Phosphoenolpyruvate. 2-Phospho-D-glycerate <=> Phosphoenolpyruvate + H2O (R00658, EC 4.2.1.11). Catalysed by enolase 1/2/3: APECO78_17510.
Acetate <=> Acetyl-CoA. ATP + Acetate + CoA <=> AMP + Diphosphate + Acetyl-CoA (R00235, EC 6.2.1.1). Catalysed by acetyl-CoA synthetase: APECO78_01260.
CO2 <=> Formate. CO2 + Hydrogen <=> Formate (R12754, EC 1.17.98.5). Catalysed by formate dehydrogenase (hydrogenase) / hydrogen-dependent carbon dioxide reductase: APECO78_01310, APECO78_01315.
10-Formyltetrahydrofolate <=> 5,10-Methenyltetrahydrofolate. 5,10-Methenyltetrahydrofolate + H2O <=> 10-Formyltetrahydrofolate + H+ (R01655, EC 3.5.4.9). Catalysed by methylenetetrahydrofolate dehydrogenase (NADP+) / methenyltetrahydrofolate cyclohydrolase: APECO78_06145.
5,10-Methenyltetrahydrofolate <=> 5,10-Methylenetetrahydrofolate. 5,10-Methylenetetrahydrofolate + NADP+ <=> 5,10-Methenyltetrahydrofolate + NADPH (R01220, EC 1.5.1.5). Catalysed by methylenetetrahydrofolate dehydrogenase (NADP+) / methenyltetrahydrofolate cyclohydrolase: APECO78_06145.
5,10-Methylenetetrahydrofolate <=> 5-Methyltetrahydrofolate. 5-Methyltetrahydrofolate + NAD+ <=> 5,10-Methylenetetrahydrofolate + NADH + H+ (R07168, EC 1.5.1.54). Catalysed by methylenetetrahydrofolate reductase (NADH): APECO78_00495.
(2R)-3-Sulfolactate <=> 3-Sulfopyruvate. (2R)-3-Sulfolactate + NAD+ <=> 3-Sulfopyruvate + NADH + H+ (R07136, EC 1.1.1.37). Catalysed by malate dehydrogenase: APECO78_19995.
D-Galactonate <=> 2-Dehydro-3-deoxy-D-galactonate. D-Galactonate <=> 2-Dehydro-3-deoxy-D-galactonate + H2O (R03033, EC 4.2.1.6). Catalysed by galactonate dehydratase: APECO78_22320.
L-Aspartate <=> 4-Phospho-L-aspartate. ATP + L-Aspartate <=> ADP + 4-Phospho-L-aspartate (R00480, EC 2.7.2.4). Catalysed by aspartate kinase: APECO78_00920; bifunctional aspartokinase / homoserine dehydrogenase 1: APECO78_03465; bifunctional aspartokinase / homoserine dehydrogenase 2: metL (APECO78_00485).
4-Phospho-L-aspartate <=> L-Aspartate 4-semialdehyde. L-Aspartate 4-semialdehyde + Orthophosphate + NADP+ <=> 4-Phospho-L-aspartate + NADPH + H+ (R02291, EC 1.2.1.11). Catalysed by aspartate-semialdehyde dehydrogenase: APECO78_20960.
D-Fructose 6-phosphate <=> D-Fructose 1,6-bisphosphate. ATP + D-Fructose 6-phosphate <=> ADP + D-Fructose 1,6-bisphosphate (R00756, EC 2.7.1.11). Catalysed by 6-phosphofructokinase 1: APECO78_00335; 6-phosphofructokinase 2: APECO78_12445.
6-Phospho-D-gluconate <=> 2-Dehydro-3-deoxy-6-phospho-D-gluconate. 6-Phospho-D-gluconate <=> 2-Dehydro-3-deoxy-6-phospho-D-gluconate + H2O (R02036, EC 4.2.1.12). Catalysed by phosphogluconate dehydratase: APECO78_13070.
Oxaloacetate <=> Phosphoenolpyruvate. ATP + Oxaloacetate <=> ADP + Phosphoenolpyruvate + CO2 (R00341, EC 4.1.1.49). Catalysed by phosphoenolpyruvate carboxykinase (ATP): APECO78_20805.
(S)-Malate <=> Pyruvate + CO2. (S)-Malate + NADP+ <=> Pyruvate + CO2 + NADPH + H+ (R00216, EC 1.1.1.40). Catalysed by malate dehydrogenase (oxaloacetate-decarboxylating)(NADP+): APECO78_16010.
Acetaldehyde <=> Acetate. Acetaldehyde + NADP+ + H2O <=> Acetate + NADPH + H+ (R00711, EC 1.2.1.-). Catalysed by aldehyde dehydrogenase: APECO78_21760.
Ethylene glycol <=> Glycolaldehyde. Ethylene glycol + NAD+ <=> Glycolaldehyde + NADH + H+ (R01781, EC 1.1.1.77). Catalysed by lactaldehyde reductase: APECO78_17615.
Glycolaldehyde <=> Glycolate. Glycolaldehyde + NAD+ + H2O <=> Glycolate + NADH + H+ (R01333, EC 1.2.1.21). Catalysed by lactaldehyde dehydrogenase / glycolaldehyde dehydrogenase: APECO78_10790.
Glycolate <=> Glyoxylate. Glycolate + NADP+ <=> Glyoxylate + NADPH + H+ (R00465, EC 1.1.1.79). Catalysed by glyoxylate/hydroxypyruvate/2-ketogluconate reductase: APECO78_21575; glyoxylate/hydroxypyruvate reductase: APECO78_09135.
Glycolate <=> Glyoxylate. Glycolate + Oxygen <=> Glyoxylate + Hydrogen peroxide (R00475, EC 1.1.3.15). Catalysed by glycolate dehydrogenase FAD-linked subunit: APECO78_18655; glycolate dehydrogenase FAD-binding subunit: glcE (APECO78_18650); glycolate dehydrogenase iron-sulfur subunit: glcF (APECO78_18645).
Glycolate <=> Glyoxylate. Glycolate + Acceptor <=> Glyoxylate + Reduced acceptor (R00476, EC 1.1.99.14). Catalysed by glycolate dehydrogenase FAD-linked subunit: APECO78_18655; glycolate dehydrogenase FAD-binding subunit: glcE; glycolate dehydrogenase iron-sulfur subunit: glcF.
Succinate + 2-Hydroxy-2,4-pentadienoate <=> 2-Hydroxy-6-oxonona-2,4-diene-1,9-dioate. 2-Hydroxy-2,4-pentadienoate + Succinate <=> 2-Hydroxy-6-oxonona-2,4-diene-1,9-dioate + H2O (R02603, EC 3.7.1.14). Catalysed by 2-hydroxy-6-oxonona-2,4-dienedioate hydrolase: APECO78_05265.
(S)-Malate <=> Glyoxylate. (S)-Malate + CoA <=> Acetyl-CoA + H2O + Glyoxylate (R00472, EC 2.3.3.9). Catalysed by malate synthase: APECO78_00815, APECO78_18635.
